One subsystem of model_modified (SysBioChalmers/EnzymeConstrained_humanModels), a genome-scale metabolic model of Homo sapiens: 50 reactions and 26 genes.

reaction | equation | compartment | EC | gene rule | PMID
HMR_1437 | acetoacetyl-CoA + acetyl-CoA + H2O → CoA + H+ + HMG-CoA | cytosol | 2.3.3.10 | HMGCS1 | 7913309, 11087424, 11108725, 1358203, 7893153
HMR_1451 | (R)-5-diphosphomevalonate + ATP → ADP + CO2 + isopentenyl-pPP + Pi | cytosol | 4.1.1.33 | MVD | 8626466, 11108725, 12121718, 12520181, 12736493, 12913254, 14972328, 15467276, 17180682, 9375384
HMR_1457 | dimethylallyl-PP + isopentenyl-pPP → geranyl-PP + PPi | cytosol | 2.5.1.1, 2.5.1.10, 2.5.1.29 | GGPS1 or FDPS | 10026212, 9741684, 16684881, 11108725, 12121718, 17180682, 7295734, 8119922, 8188698
HMR_1460 | geranyl-PP + isopentenyl-pPP → farnesyl-PP + PPi | cytosol | 2.5.1.1, 2.5.1.10, 2.5.1.29 | GGPS1 or FDPS | 10026212, 9741684, 16684881, 11108725, 12121718, 17180682, 7295734, 8119922, 8188698
HMR_1531 | H+ + NADH + O2 + provitamin D3 → 27alpha-hydroxy-7-dehydrocholesterol + H2O + NAD+ | cytosol | 1.14.13.15 | CYP27A1 | 11254748, 12581873
HMR_1570 | H+ + NADPH + zymosterol → cholestenol + NADP+ | cytosol | 1.3.1.72 | DHCR24 | 12162789, 9291139, 9638657
HMR_1577 | HMG-CoA → acetoacetate + acetyl-CoA | mitochondria | 4.1.3.4 | HMGCL | 8440722, 164460
HMR_1576 | acetoacetate + ATP + CoA → acetoacetyl-CoA + AMP + PPi | mitochondria | 6.2.1.16 | AACS | 4073493
HMR_3105 | acetoacetyl-CoA + CoA ⇌ 2 acetyl-CoA | peroxisome | 2.3.1.9 | ACAT2 | 10064897, 10806397, 1121274, 11330060, 15733928, 1679347, 16927236, 17236799, 1735445, 1979337, 3194209, 6131897, 6378901, 7911016, 8241273
HMR_4630 | 2 H+ + HMG-CoA + 2 NADPH → (R)-mevalonate + CoA + 2 NADP+ | peroxisome | 1.1.1.34 | HMGCR | 10698924, 11108725, 12454262, 3745272, 3883347
Mevalonate Kinase (ATP) | (R)-mevalonate + ATP → ADP + H+ + (R)-5-phosphomevalonate | peroxisome | 2.7.1.36 | MVK | 11111079
Phosphomevalonate Kinase | ATP + (R)-5-phosphomevalonate → ADP + (R)-5-diphosphomevalonate | peroxisome | 2.7.4.2 | PMVK | 11111079
Diphosphomevalonate Decarboxylase | ATP + (R)-5-diphosphomevalonate → ADP + CO2 + isopentenyl-pPP + Pi | peroxisome | 4.1.1.33 | MVD | 8188698
Dimethylallyltranstransferase | isopentenyl-pPP + dimethylallyl-PP → PPi + geranyl-PP | peroxisome | 2.5.1.1 | FDPS | 8188698
Geranyltranstransferase | isopentenyl-pPP + geranyl-PP → PPi + farnesyl-PP | peroxisome | 2.5.1.10 | FDPS | 8188698
Isopentenyl-Diphosphate D-Isomerase | isopentenyl-pPP ⇌ dimethylallyl-PP | peroxisome | 5.3.3.2 | IDI1 | 11111079
Hydroxymethylglutaryl Coenzyme A Lyase | HMG-CoA → acetyl-CoA + acetoacetate | peroxisome | 4.1.3.4 | HMGCL | 11111079
Sterol O-Acyltransferase (Acyl-Coenzyme A: Cholesterol Acyltransferase) 1 | cholesterol + R Group 1 Coenzyme A → CoA + Cholesterol Ester | cytosol | 2.4.99.9 | SOAT1 | 15850387, 8407899
Squalene Synthase | H+ + NADPH + 2 farnesyl-PP → NADP+ + 2 PPi + squalene | endoplasmic reticulum | 2.5.1.21 | FDFT1 | 1318747
Squalene Epoxidase, Endoplasmic Reticular (NADP) | H+ + NADPH + O2 + squalene → H2O + NADP+ + squalene 2,3-oxide | endoplasmic reticulum | 1.14.99.7 | SQLE | 1964954
Lanosterol Synthase | squalene 2,3-oxide → lanosterol | endoplasmic reticulum | 5.4.99.7 | LSS | 17925399, 17925400, 18830876, 18830877
Lanosterol, NADPH:Oxygen Oxidoreductase (14-Methyl Cleaving) | 2 H+ + 3 NADPH + 3 O2 + lanosterol ⇌ formate + 4 H2O + 3 NADP+ + 4,4-dimethyl-5alpha-cholesta-8,14,24-trien-3beta-ol | endoplasmic reticulum | 1.14.13.70 | CYP51A1 | 11969204, 7946524
C-14 Sterol Reductase | H+ + NADPH + 4,4-dimethyl-5alpha-cholesta-8,14,24-trien-3beta-ol → NADP+ + 14-demethyllanosterol | endoplasmic reticulum | 1.3.1.70 | TM7SF2 | 16784888
C-4 Sterol Methyl Oxidase (4, 4-Dimethylzymosterol) | 3 H+ + 3 NADPH + 3 O2 + 14-demethyllanosterol → 4 H2O + 3 NADP+ + 4alpha-carboxy-4beta-methyl-5alpha-cholesta-8,24-dien-3beta-ol | endoplasmic reticulum | 4.2.1.17 | MSMO1 | -
C-3 Sterol Dehydrogenase (4-Methylzymosterol) | NADP+ + 4alpha-carboxy-4beta-methyl-5alpha-cholesta-8,24-dien-3beta-ol → CO2 + H+ + NADPH + 3-keto-4-methylzymosterol | endoplasmic reticulum | - | NSDHL | 10710235, 14506130
C-4 Methyl Sterol Oxidase | NADP+ + O2 + 3-keto-4-methylzymosterol → CO2 + H+ + NADPH + Zymosterol Intermediate 2 | endoplasmic reticulum | - | NSDHL | -
C-3 Sterol Keto Reductase (Zymosterol) | H+ + NADPH + Zymosterol Intermediate 2 → NADP+ + zymosterol | endoplasmic reticulum | 4.2.1.17 | HSD17B4 | 12829805
3-Beta-Hydroxysteroid-Delta (8), Delta (7)-Isomerase | zymosterol → 5alpha-cholesta-7,24-dien-3beta-ol | endoplasmic reticulum | 5.3.3.5 | EBP | 10391219
Lathosterol Oxidase | H+ + NADPH + O2 + 5alpha-cholesta-7,24-dien-3beta-ol → 2 H2O + NADP+ + 7-dehydrodesmosterol | endoplasmic reticulum | 1.3.3.2 | SC5D | 10344195
7-Dehydrocholesterol Reductase | H+ + NADPH + 7-dehydrodesmosterol → NADP+ + desmosterol | endoplasmic reticulum | 1.3.1.21 | DHCR7 | 9465114
24-Dehydrocholesterol Reductase [Precursor] | FADH2 + desmosterol → cholesterol + FAD | endoplasmic reticulum | 2.3.1.42 | DHCR24 | 17984220, 19520779, 19520780
Desmosterol Reductase | H+ + NADPH + desmosterol → cholesterol + NADP+ | endoplasmic reticulum | - | DHCR24 | 17015489, 18216769, 6833883, 11229876
Lanosterol D24-Reductase | NADP+ + lathosterol ⇌ H+ + NADPH + 5alpha-cholesta-7,24-dien-3beta-ol | endoplasmic reticulum | 1.3.1.72 | DHCR24 | 7946524
Delta24-Sterol Reductase | H+ + NADPH + zymosterol ⇌ NADP+ + cholestenol | endoplasmic reticulum | 1.3.1.72 | DHCR24 | 12162789, 9291139, 9638657
3-Beta-Hydroxysteroid-Delta (8), Delta (7)-Isomerase | cholestenol → lathosterol | endoplasmic reticulum | 5.3.3.5 | EBP | 10391219
Lathosterol Oxidase | H+ + NADPH + O2 + lathosterol → 2 H2O + NADP+ + provitamin D3 | endoplasmic reticulum | 1.3.3.2 | SC5D | 10344195
7-Dehydrocholesterol Reductase | H+ + NADPH + provitamin D3 → cholesterol + NADP+ | endoplasmic reticulum | 1.3.1.21 | DHCR7 | 15670717
5Alpha-Cholest-7-En-3Beta-Ol Delta7-Delta8-Isomerase | lathosterol ⇌ cholestenol | endoplasmic reticulum | 5.3.3.5 | EBP | 12133002, 4475632, 5810070
C-4 Methyl Sterol Oxidase | NAD+ + O2 + 3-keto-4-methylzymosterol → CO2 + H+ + NADH + Zymosterol Intermediate 2 | endoplasmic reticulum | - | MSMO1 or NSDHL | -
C-3 Sterol Dehydrogenase (4-Methylzymosterol) | NAD+ + 4alpha-carboxy-4beta-methyl-5alpha-cholesta-8,24-dien-3beta-ol → CO2 + H+ + NADH + 3-keto-4-methylzymosterol | endoplasmic reticulum | 5.3.3.1 | NSDHL | 12829805
4, 4-Dimethyl-5A-Cholesta-8, 24-Dien-3B-Ol:NADP+ D14-Oxidoreductase | NADP+ + 14-demethyllanosterol ⇌ H+ + NADPH + 4,4-dimethyl-5alpha-cholesta-8,14,24-trien-3beta-ol | endoplasmic reticulum | 1.3.1.70 | TM7SF2 | 11969204, 7946524
Presqualene Diphosphate:Farnesyl-Diphosphate Farnesyltransferase | H+ + NADPH + presqualene-PP ⇌ NADP+ + PPi + squalene | endoplasmic reticulum | 2.5.1.21 | FDFT1 | 10449533, 1527001, 7864626, 8509416
Farnesyl-Diphosphate:Farnesyl-Diphosphate Farnesyltransferase | 2 farnesyl-PP ⇌ PPi + presqualene-PP | endoplasmic reticulum | 2.5.1.21 | FDFT1 | 11108725, 1527001, 17180682, 7864626, 8509416
Delta14-Sterol Reductase | H+ + NADPH + 4,4-Dimethylcholesta-8(9),14-Dien-3Beta-Ol ⇌ 4,4-dimethyl-5alpha-cholesta-8-en-3-beta-ol + NADP+ | cytosol | 1.3.1.70 | TM7SF2 | 11111101
Hydrolysis of 1-Gamma-Linolenoyl-Cholesterol, Cholesterol-Ester (18:3, Delta 6, 9, 12) | H2O + 1-Gamma-Linolenoyl-Cholesterol, Cholesterol-Ester (18:3, Delta 6, 9, 12) → cholesterol + gamma-linolenate + H+ | lysosome | 3.1.1.13 | LIPA | 377822
Hydrolysis of 1-Linoleoyl-Cholesterol, Cholesterol-Ester (18:2, Delta 9, 12) | H2O + 1-Linoleoyl-Cholesterol, Cholesterol-Ester (18:2, Delta 9, 12) → cholesterol + H+ + linoleate | lysosome | 3.1.1.13 | LIPA | 377822
Hydrolysis of 1-Vaccenoyl-Cholesterol, Cholesterol-Ester (18:1, Delta 11) | H2O + 1-Vaccenoyl-Cholesterol, Cholesterol-Ester (18:1, Delta 11) → cholesterol + cis-vaccenic acid + H+ | lysosome | 3.1.1.13 | LIPA | 377822
Hydrolysis of 1-Timnodnoyl-Cholesterol, Cholesterol-Ester (20:5, Delta 5, 8, 11, 14, 17) | H2O + 1-Timnodnoyl-Cholesterol, Cholesterol-Ester (20:5, Delta 5,8,11,14,17) → cholesterol + EPA + H+ | lysosome | 3.1.1.13 | LIPA | 377822
Hydrolysis of Cholesteryl Arachidonate, Cholesterol-Ester (20:4, Delta 5, 8, 11, 14) | H2O + Cholesteryl Arachidonate, Cholesterol-Ester (20:4, Delta 5,8,11,14) → arachidonate + cholesterol + H+ | lysosome | 3.1.1.13 | LIPA | 377822
Hydrolysis of Cholesteryl Docosahexanoate, Cholesterol-Ester (22:6, Delta 4, 7, 10, 13, 16, 19) | H2O + Cholesteryl Docosahexanoate, Cholesterol-Ester (22:6, Delta 4,7,10,13,16,19) → cholesterol + DHA + H+ | lysosome | 3.1.1.13 | LIPA | 377822

Subsystem: Cholesterol metabolism